A KEGG organism pathway
Organism: Scomber japonicus (chub mackerel) (Eukaryotes > Animals > Fishes > other Teleostei) (part 11 of 14)
Genes are placed on KEGG's reference pathway by orthology. The organism may not use every step.

[Further reactions]
- Sphinganine <=> Sphinganine 1-phosphate. Sphinganine 1-phosphate + H2O <=> Sphinganine + Orthophosphate (R06520, EC 3.1.3.4). Catalysed by phospholipid phosphatase: plpp3, plpp2b, 128365105, 128369342, 128372529, plpp2a, ppap2d, plpp1a; sphingosine-1-phosphate phosphatase 1: sgpp1b (128375660); sphingosine-1-phosphate phosphotase 2: sgpp2 (128360661).
- Phytosphingosine <=> Phytoceramide. Phytoceramide + H2O <=> Fatty acid + Phytosphingosine (R06528, EC 3.5.1.23). Catalysed by acid ceramidase: asah1b.
- N-Acylsphingosine <=> Ceramide 1-phosphate. ATP + N-Acylsphingosine <=> ADP + Ceramide 1-phosphate (R01495, EC 2.7.1.138). Catalysed by ceramide kinase: cerk (128353538), zgc:158263 (128357591), 128359155.
- N-Acylsphingosine <=> Sphingosine. Acyl-CoA + Sphingosine <=> CoA + N-Acylsphingosine (R01496, EC 2.3.1.291, 2.3.1.297, 2.3.1.298, 2.3.1.299). Catalysed by sphingoid base N-stearoyltransferase: cers1; sphingoid base N-palmitoyltransferase: cers5, 128356863, cers6; very-long-chain ceramide synthase: 128361663, cers2b, 128368953, cers2a; very-long-chain ceramide synthase / ultra-long-chain ceramide synthase: cers3b, cers3a.
- Sphingosine <=> Psychosine. UDP-alpha-D-galactose + Sphingosine <=> UDP + Psychosine (R01928, EC 2.4.1.47). Catalysed by ceramide galactosyltransferase: ugt8.
- Sphingosine <=> Sphingosine 1-phosphate. Sphingosine 1-phosphate + H2O <=> Sphingosine + Orthophosphate (R06521, EC 3.1.3.4). Catalysed by phospholipid phosphatase: plpp3, plpp2b, 128365105, 128369342, 128372529, plpp2a, ppap2d, plpp1a; sphingosine-1-phosphate phosphatase 1: sgpp1b; sphingosine-1-phosphate phosphotase 2: sgpp2.
- Sphingosine <=> Psychosine. Psychosine + H2O <=> D-Galactose + Sphingosine (R13179, EC 3.2.1.46). Catalysed by galactosylceramidase: galcb (128375109).
- N-Acylsphingosine <=> Glucosylceramide. Glucosylceramide + H2O <=> D-Glucose + N-Acylsphingosine (R01498, EC 3.2.1.45). Catalysed by glucosylceramidase: gba1 (128365991); non-lysosomal glucosylceramidase: gba2 (128383930).
- N-Acylsphingosine <=> Sphingomyelin. Sphingomyelin + H2O <=> N-Acylsphingosine + Choline phosphate (R02541, EC 3.1.4.12). Catalysed by sphingomyelin phosphodiesterase: smpd1 (128371414); sphingomyelin phosphodiesterase 2: smpd2b (128355866); sphingomyelin phosphodiesterase 3: smpd3 (128358953), smpd5 (128366107); sphingomyelin phosphodiesterase 4: smpd4 (128356164); ectonucleotide pyrophosphatase/phosphodiesterase family member 7: zgc:153896 (128366941), 128379332, 128381192.
- N-Acylsphingosine <=> Galactosylceramide. Galactosylceramide + H2O <=> D-Galactose + N-Acylsphingosine (R03617, EC 3.2.1.46). Catalysed by galactosylceramidase: galcb.
- Galactosylceramide <=> GM4. Galactosylceramide + N-Acetylneuraminate <=> GM4 + H2O (R04018, EC 3.2.1.18). Catalysed by sialidase-1: neu1 (128374281); sialidase-2/3/4: neu4 (128360327), 128371644, 128375593, 128375800, 128375801, 128375802, 128375803.
- Galactosylceramide <=> Sulfatide. Sulfatide + H2O <=> Galactosylceramide + Sulfate (R04856, EC 3.1.6.8). Catalysed by arylsulfatase A: arsa (128358731).
- N-Acylsphingosine <=> Ceramide 1-phosphate. Ceramide 1-phosphate + H2O <=> N-Acylsphingosine + Orthophosphate (R06522, EC 3.1.3.4). Catalysed by phospholipid phosphatase: plpp3, plpp2b, 128365105, 128369342, 128372529, plpp2a, ppap2d, plpp1a; sphingosine-1-phosphate phosphatase 1: sgpp1b; sphingosine-1-phosphate phosphotase 2: sgpp2.
- N-Acylsphingosine <=> Sphingomyelin. N-Acylsphingosine + Phosphatidylcholine <=> Sphingomyelin + 1,2-Diacyl-sn-glycerol (R08969, EC 2.7.8.27). Catalysed by sphingomyelin synthase / ceramide phosphoethanolamine synthase / phosphatidylethanolamine phospholipase C: 128373370, sgms2a (128374157), 128384096.
- S-(Hydroxymethyl)glutathione <=> S-Formylglutathione. S-(Hydroxymethyl)glutathione + NAD+ <=> S-Formylglutathione + NADH + H+ (R06983, EC 1.1.1.284). Catalysed by S-(hydroxymethyl)glutathione dehydrogenase / alcohol dehydrogenase: 128362555, 128362574, 128375030, 128375031, 128375191.
- S-Formylglutathione <=> Formate. S-Formylglutathione + H2O <=> Formate + Glutathione (R00527, EC 3.1.2.12). Catalysed by S-formylglutathione hydrolase: esd (128367509).
- (GlcNAc)2 (Man)5 (Asn)1 <=> (GlcNAc)3 (Man)5 (Asn)1. UDP-N-acetyl-D-glucosamine + G00012 <=> UDP + G00013 (R05983, EC 2.4.1.101). Catalysed by alpha-1,3-mannosyl-glycoprotein beta-1,2-N-acetylglucosaminyltransferase: mgat1a (128366542), mgat1b (128374012).
- (GalNAc)2 (GlcA)1 (S)2 <=> DWA-2. G12336 + H2O <=> DWA-2 + N-Acetylgalactosamine 4-sulfate (R07825, EC 3.2.1.35). Catalysed by hyaluronoglucosaminidase: 128353088, hyal2a, 128355092, 128355093, 128355296, hyal2b, hyal3, si:dkey-72l14.3, 128358956, hyal4, hyal6.
- Molybdoenzyme molybdenum cofactor <=> Thio-molybdenum cofactor. Molybdoenzyme molybdenum cofactor + L-Cysteine + Reduced acceptor + H+ <=> Thio-molybdenum cofactor + L-Alanine + H2O + Acceptor (R11583, EC 2.8.1.9). Catalysed by molybdenum cofactor sulfurtransferase: mocos (128373051).
- Dopamine <=> 3,4-Dihydroxyphenylacetaldehyde. Dopamine + H2O + Oxygen <=> 3,4-Dihydroxyphenylacetaldehyde + Ammonia + Hydrogen peroxide (R04300, EC 1.4.3.21, 1.4.3.4). Catalysed by monoamine oxidase: maoa, si:ch211-127i16.2; primary-amine oxidase: 128378641, 128379627.
- Dopamine <=> 3-Methoxytyramine. S-Adenosyl-L-methionine + Dopamine <=> S-Adenosyl-L-homocysteine + 3-Methoxytyramine (R04301, EC 2.1.1.6). Catalysed by catechol O-methyltransferase: comtb (128356073), comta (128357705), 128360988, 128363144.
- 3-Methoxytyramine <=> 3-Methoxy-4-hydroxyphenylacetaldehyde. 3-Methoxytyramine + H2O + Oxygen <=> 3-Methoxy-4-hydroxyphenylacetaldehyde + Hydrogen peroxide + Ammonia (R04890, EC 1.4.3.4). Catalysed by monoamine oxidase: maoa, si:ch211-127i16.2.
- 3-Methoxy-4-hydroxyphenylacetaldehyde <=> Homovanillate. 3-Methoxy-4-hydroxyphenylacetaldehyde + NAD+ + H2O <=> Homovanillate + NADH + H+ (R04888, EC 1.2.1.5). Catalysed by aldehyde dehydrogenase (NAD(P)+): aldh3b4, aldh3b1.
- Homovanillate <=> 3,4-Dihydroxyphenylacetate. S-Adenosyl-L-methionine + 3,4-Dihydroxyphenylacetate <=> S-Adenosyl-L-homocysteine + Homovanillate (R03304, EC 2.1.1.6). Catalysed by catechol O-methyltransferase: comtb, comta, 128360988, 128363144.
- 3-Methoxy-4-hydroxyphenylacetaldehyde <=> Homovanillate. 3-Methoxy-4-hydroxyphenylacetaldehyde + NADP+ + H2O <=> Homovanillate + NADPH + H+ (R04889, EC 1.2.1.5). Catalysed by aldehyde dehydrogenase (NAD(P)+): aldh3b4, aldh3b1.
- gamma-L-Glutamyl-L-cysteine <=> 5-Oxoproline + L-Cysteine (R02743, EC 4.3.2.9). Catalysed by gamma-glutamylcyclotransferase: ggctb (128366887), 128373679.
- 5-Oxoproline <=> L-Glutamate. ATP + 5-Oxoproline + 2 H2O <=> ADP + Orthophosphate + L-Glutamate (R00251, EC 3.5.2.9). Catalysed by 5-oxoprolinase (ATP-hydrolysing): oplah (128382415).
- Propanoate <=> Propanoyl-CoA. ATP + Propanoate + CoA <=> AMP + Diphosphate + Propanoyl-CoA (R00925, EC 6.2.1.1, 6.2.1.17). Catalysed by acetyl-CoA synthetase: 128357721, acss2l, acss1; propionyl-CoA synthetase: acss3 (128353105).
- D-Tagatose 6-phosphate <=> D-Tagatose 1,6-bisphosphate. D-Tagatose 6-phosphate + ATP <=> D-Tagatose 1,6-bisphosphate + ADP (R03236, EC 2.7.1.11). Catalysed by 6-phosphofructokinase 1: pfkmb, pfkma, pfkla, 128369482, pfkpa.
- D-Tagatose 6-phosphate <=> D-Tagatose 1,6-bisphosphate. CTP + D-Tagatose 6-phosphate <=> CDP + D-Tagatose 1,6-bisphosphate (R03237, EC 2.7.1.11). Catalysed by 6-phosphofructokinase 1: pfkmb, pfkma, pfkla, 128369482, pfkpa.
- D-Tagatose 6-phosphate <=> D-Tagatose 1,6-bisphosphate. UTP + D-Tagatose 6-phosphate <=> UDP + D-Tagatose 1,6-bisphosphate (R03238, EC 2.7.1.11). Catalysed by 6-phosphofructokinase 1: pfkmb, pfkma, pfkla, 128369482, pfkpa.
- D-Tagatose 6-phosphate <=> D-Tagatose 1,6-bisphosphate. ITP + D-Tagatose 6-phosphate <=> IDP + D-Tagatose 1,6-bisphosphate (R03239, EC 2.7.1.11). Catalysed by 6-phosphofructokinase 1: pfkmb, pfkma, pfkla, 128369482, pfkpa.
- D-myo-Inositol 1,4,5-trisphosphate <=> 1D-myo-Inositol 1,4-bisphosphate. D-myo-Inositol 1,4,5-trisphosphate + H2O <=> 1D-myo-Inositol 1,4-bisphosphate + Orthophosphate (R03394, EC 3.1.3.56). Catalysed by inositol polyphosphate 5-phosphatase INPP5A: inpp5l, inpp5a; inositol polyphosphate 5-phosphatase INPP5J/K: inpp5ka, inpp5jb, inpp5kb, inpp5ja.
- 1D-myo-Inositol 1,4-bisphosphate <=> myo-Inositol 4-phosphate. 1D-myo-Inositol 1,4-bisphosphate + H2O <=> myo-Inositol 4-phosphate + Orthophosphate (R03393, EC 3.1.3.57). Catalysed by inositol polyphosphate 1-phosphatase: inpp1.
- myo-Inositol 4-phosphate <=> myo-Inositol. myo-Inositol 4-phosphate + H2O <=> myo-Inositol + Orthophosphate (R01186, EC 3.1.3.25). Catalysed by myo-inositol-1(or 4)-monophosphatase: 128369322, impa1, impa2, 128382446.
- D-myo-Inositol 1,4,5-trisphosphate <=> 1D-myo-Inositol 1,3,4,5-tetrakisphosphate. 1D-myo-Inositol 1,3,4,5-tetrakisphosphate + H2O <=> D-myo-Inositol 1,4,5-trisphosphate + Orthophosphate (R03434, EC 3.1.3.62). Catalysed by multiple inositol-polyphosphate phosphatase / 2,3-bisphosphoglycerate 3-phosphatase: 128373023, 128373369, minpp1b.
- 1D-myo-Inositol 1,3,4,5-tetrakisphosphate <=> 1D-myo-Inositol 1,3,4-trisphosphate. ATP + 1D-myo-Inositol 1,3,4-trisphosphate <=> ADP + 1D-myo-Inositol 1,3,4,5-tetrakisphosphate (R03428, EC 2.7.1.159). Catalysed by inositol-1,3,4-trisphosphate 5/6-kinase / inositol-tetrakisphosphate 1-kinase: 128359808, itpk1b.
- D-myo-Inositol 1,4,5-trisphosphate <=> 1D-myo-Inositol 1,4,5,6-tetrakisphosphate. ATP + D-myo-Inositol 1,4,5-trisphosphate <=> ADP + 1D-myo-Inositol 1,4,5,6-tetrakisphosphate (R05800, EC 2.7.1.151). Catalysed by inositol-polyphosphate multikinase: ipmkb.
- 1D-myo-Inositol 1,4,5,6-tetrakisphosphate <=> 1D-myo-Inositol 1,3,4,5,6-pentakisphosphate. ATP + 1D-myo-Inositol 1,4,5,6-tetrakisphosphate <=> ADP + 1D-myo-Inositol 1,3,4,5,6-pentakisphosphate (R05801, EC 2.7.1.151). Catalysed by inositol-polyphosphate multikinase: ipmkb.
- Putrescine <=> 4-Aminobutyraldehyde. Putrescine + Oxygen + H2O <=> 4-Aminobutyraldehyde + Ammonia + Hydrogen peroxide (R01151, EC 1.4.3.22). Catalysed by diamine oxidase: aoc1.
- 4-Aminobutyraldehyde <=> 4-Aminobutanoate. 4-Aminobutyraldehyde + NADP+ + H2O <=> 4-Aminobutanoate + NADPH + H+ (R01986, EC 1.2.1.3). Catalysed by aldehyde dehydrogenase (NAD+): 128360808, 128360809, 128367035, aldh3a2b, aldh16a1; aldehyde dehydrogenase family 9 member A1: aldh9a1a.1, aldh9a1b; aldehyde dehydrogenase family 7 member A1: aldh7a1.
- 4-Aminobutyraldehyde <=> 4-Aminobutanoate. 4-Aminobutyraldehyde + NAD+ + H2O <=> 4-Aminobutanoate + NADH + H+ (R02549, EC 1.2.1.3). Catalysed by aldehyde dehydrogenase (NAD+): 128360808, 128360809, 128367035, aldh3a2b, aldh16a1; aldehyde dehydrogenase family 9 member A1: aldh9a1a.1, aldh9a1b; aldehyde dehydrogenase family 7 member A1: aldh7a1.
- N-Methylputrescine <=> 1-Methylpyrrolinium. N-Methylputrescine + Oxygen + H+ <=> 1-Methylpyrrolinium + Hydrogen peroxide + Ammonia (R04027, EC 1.4.3.21). Catalysed by primary-amine oxidase: 128378641, 128379627.
- Putrescine <=> N-Acetylputrescine. Acetyl-CoA + Putrescine <=> CoA + N-Acetylputrescine (R01154, EC 2.3.1.57). Catalysed by diamine N-acetyltransferase: 128371373, sat2b (128371563), 128382164, sat2a.1 (128383832), 128383833, 128383834.
- Spermidine <=> Spermine. S-Adenosylmethioninamine + Spermidine <=> 5'-Methylthioadenosine + Spermine (R02869, EC 2.5.1.22). Catalysed by spermine synthase: sms (128371167).
- 5-Hydroxy-L-tryptophan <=> 5-Hydroxy-N-formylkynurenine. 5-Hydroxy-L-tryptophan + Oxygen <=> 5-Hydroxy-N-formylkynurenine (R02702, EC 1.13.11.52). Catalysed by indoleamine 2,3-dioxygenase: ido1, 128372507.
- 5-Hydroxy-N-formylkynurenine <=> 5-Hydroxykynurenine. 5-Hydroxy-N-formylkynurenine + H2O <=> 5-Hydroxykynurenine + Formate (R04911, EC 3.5.1.9). Catalysed by arylformamidase: afmid.
- L-Noradrenaline <=> 3,4-Dihydroxymandelaldehyde. L-Noradrenaline + H2O + Oxygen <=> 3,4-Dihydroxymandelaldehyde + Ammonia + Hydrogen peroxide (R02532, EC 1.4.3.4). Catalysed by monoamine oxidase: maoa, si:ch211-127i16.2.
- 3,4-Dihydroxymandelaldehyde <=> L-Adrenaline. L-Adrenaline + H2O + Oxygen <=> 3,4-Dihydroxymandelaldehyde + Methylamine + Hydrogen peroxide (R02919, EC 1.4.3.4). Catalysed by monoamine oxidase: maoa, si:ch211-127i16.2.
- L-Adrenaline <=> L-Metanephrine. S-Adenosyl-L-methionine + L-Adrenaline <=> S-Adenosyl-L-homocysteine + L-Metanephrine (R02920, EC 2.1.1.6). Catalysed by catechol O-methyltransferase: comtb, comta, 128360988, 128363144.
- L-Metanephrine <=> 3-Methoxy-4-hydroxyphenylglycolaldehyde. L-Metanephrine + H2O + Oxygen <=> 3-Methoxy-4-hydroxyphenylglycolaldehyde + Hydrogen peroxide + Methylamine (R04894, EC 1.4.3.4). Catalysed by monoamine oxidase: maoa, si:ch211-127i16.2.
- 3-Methoxy-4-hydroxyphenylglycolaldehyde <=> 3-Methoxy-4-hydroxymandelate. 3-Methoxy-4-hydroxyphenylglycolaldehyde + NAD+ + H2O <=> 3-Methoxy-4-hydroxymandelate + NADH + H+ (R04891, EC 1.2.1.5). Catalysed by aldehyde dehydrogenase (NAD(P)+): aldh3b4, aldh3b1.
- 3-Methoxy-4-hydroxyphenylglycolaldehyde <=> 3-Methoxy-4-hydroxymandelate. 3-Methoxy-4-hydroxyphenylglycolaldehyde + NADP+ + H2O <=> 3-Methoxy-4-hydroxymandelate + NADPH + H+ (R04892, EC 1.2.1.5). Catalysed by aldehyde dehydrogenase (NAD(P)+): aldh3b4, aldh3b1.
- 3,4-Dihydroxymandelaldehyde <=> 3,4-Dihydroxyphenylethyleneglycol. 3,4-Dihydroxyphenylethyleneglycol + NAD+ <=> 3,4-Dihydroxymandelaldehyde + NADH + H+ (R04880, EC 1.1.1.1). Catalysed by S-(hydroxymethyl)glutathione dehydrogenase / alcohol dehydrogenase: 128362555, 128362574, 128375030, 128375031, 128375191.
- 3,4-Dihydroxyphenylethyleneglycol <=> 3-Methoxy-4-hydroxyphenylethyleneglycol. S-Adenosyl-L-methionine + 3,4-Dihydroxyphenylethyleneglycol <=> S-Adenosyl-L-homocysteine + 3-Methoxy-4-hydroxyphenylethyleneglycol (R04881, EC 2.1.1.6). Catalysed by catechol O-methyltransferase: comtb, comta, 128360988, 128363144.
- 3,4-Dihydroxymandelaldehyde <=> 3,4-Dihydroxymandelate. 3,4-Dihydroxymandelaldehyde + NAD+ + H2O <=> 3,4-Dihydroxymandelate + NADH + H+ (R04882, EC 1.2.1.5). Catalysed by aldehyde dehydrogenase (NAD(P)+): aldh3b4, aldh3b1.
- 3,4-Dihydroxymandelate <=> 3-Methoxy-4-hydroxymandelate. S-Adenosyl-L-methionine + 3,4-Dihydroxymandelate <=> S-Adenosyl-L-homocysteine + 3-Methoxy-4-hydroxymandelate (R04887, EC 2.1.1.6). Catalysed by catechol O-methyltransferase: comtb, comta, 128360988, 128363144.
- 3,4-Dihydroxymandelaldehyde <=> 3,4-Dihydroxymandelate. 3,4-Dihydroxymandelaldehyde + NADP+ + H2O <=> 3,4-Dihydroxymandelate + NADPH + H+ (R04883, EC 1.2.1.5). Catalysed by aldehyde dehydrogenase (NAD(P)+): aldh3b4, aldh3b1.
- L-Noradrenaline <=> L-Normetanephrine. S-Adenosyl-L-methionine + L-Noradrenaline <=> S-Adenosyl-L-homocysteine + L-Normetanephrine (R02534, EC 2.1.1.6). Catalysed by catechol O-methyltransferase: comtb, comta, 128360988, 128363144.
- L-Normetanephrine <=> 3-Methoxy-4-hydroxyphenylglycolaldehyde. L-Normetanephrine + H2O + Oxygen <=> 3-Methoxy-4-hydroxyphenylglycolaldehyde + Ammonia + Hydrogen peroxide (R04893, EC 1.4.3.4). Catalysed by monoamine oxidase: maoa, si:ch211-127i16.2.
- L-Glutamate 5-semialdehyde <=> L-Glutamate. L-Glutamate 5-semialdehyde + NAD+ + H2O <=> L-Glutamate + NADH + H+ (R00245, EC 1.2.1.88). Catalysed by 1-pyrroline-5-carboxylate dehydrogenase: aldh4a1.
- 3'-Phosphoadenylyl sulfate <=> Adenylyl sulfate. 3'-Phosphoadenylyl sulfate + H2O <=> Adenylyl sulfate + Orthophosphate (R00508, EC 3.1.3.7). Catalysed by 3'(2'), 5'-bisphosphate nucleotidase: bpnt1 (128377085); Golgi-resident PAP phosphatase: bpnt2 (128369141).
- D-Galactose <=> Galactitol. D-Galactose + NADH + H+ <=> Galactitol + NAD+ (R01093, EC 1.1.1.21). Catalysed by aldehyde reductase: akr1b1.2.
- D-Galactose <=> Galactitol. D-Galactose + NADPH + H+ <=> Galactitol + NADP+ (R01095, EC 1.1.1.21). Catalysed by aldehyde reductase: akr1b1.2.
- UDP-alpha-D-galactose <=> Lactose. UDP-alpha-D-galactose + D-Glucose <=> UDP + Lactose (R00503, EC 2.4.1.22). Catalysed by beta-1,4-galactosyltransferase 1: b4galt1l, 128382304; beta-1,4-galactosyltransferase 2: b4galt2.
- Lactose <=> alpha-D-Glucose + D-Galactose. Lactose + H2O <=> alpha-D-Glucose + D-Galactose (R01678, EC 3.2.1.108, 3.2.1.23). Catalysed by lactase-phlorizin hydrolase: 128368328, 128368329, 128368330; beta-galactosidase: glb1.
- Raffinose <=> Sucrose. Raffinose + H2O <=> D-Galactose + Sucrose (R01103, EC 3.2.1.22). Catalysed by alpha-galactosidase: gla (128363190).
- Melibiose <=> D-Glucose. Melibiose + H2O <=> D-Galactose + D-Glucose (R01101, EC 3.2.1.22). Catalysed by alpha-galactosidase: gla.
- D-Gal alpha 1->6D-Gal alpha 1->6D-Glucose <=> D-Galactose. D-Gal alpha 1->6D-Gal alpha 1->6D-Glucose + H2O <=> D-Galactose + Melibiose (R05549, EC 3.2.1.22). Catalysed by alpha-galactosidase: gla.
- Raffinose <=> Stachyose. Stachyose + H2O <=> Raffinose + D-Galactose (R03634, EC 3.2.1.22). Catalysed by alpha-galactosidase: gla.
- 1-Alkyl-2-acylglycerol <=> 1-Alkyl-2-acylglycerophosphoethanolamine. CDP-ethanolamine + 1-Alkyl-2-acylglycerol <=> CMP + 1-Alkyl-2-acylglycerophosphoethanolamine (R06364, EC 2.7.8.1). Catalysed by ethanolaminephosphotransferase: selenoi; choline/ethanolamine phosphotransferase: cept1b.
- sn-Glycerol 3-phosphate <=> Glycerone phosphate. sn-Glycerol 3-phosphate + NAD+ <=> Glycerone phosphate + NADH + H+ (R00842, EC 1.1.1.8). Catalysed by glycerol-3-phosphate dehydrogenase (NAD+): 128354498, 128355449, 128357190.
- sn-Glycerol 3-phosphate <=> Glycerol. ATP + Glycerol <=> ADP + sn-Glycerol 3-phosphate (R00847, EC 2.7.1.30). Catalysed by glycerol kinase: gk (128354141), 128367583.
- sn-Glycerol 3-phosphate <=> Glycerone phosphate. sn-Glycerol 3-phosphate + FAD <=> Glycerone phosphate + FADH2 (R00848, EC 1.1.5.3). Catalysed by glycerol-3-phosphate dehydrogenase: gpd2 (128354009).
- Acylglycerone phosphate <=> O-Alkylglycerone phosphate. Acylglycerone phosphate + Long-chain alcohol <=> O-Alkylglycerone phosphate + Long-chain acid anion (R04311, EC 2.5.1.26). Catalysed by alkyldihydroxyacetonephosphate synthase: agps (128368428).
- 1-Alkyl-2-acetyl-sn-glycerol <=> 2-Acetyl-1-alkyl-sn-glycero-3-phosphocholine. CDP-choline + 1-Alkyl-2-acetyl-sn-glycerol <=> CMP + 2-Acetyl-1-alkyl-sn-glycero-3-phosphocholine (R04321, EC 2.7.8.2). Catalysed by diacylglycerol cholinephosphotransferase: chpt1; choline/ethanolamine phosphotransferase: cept1b.
- 2-Acetyl-1-alkyl-sn-glycero-3-phosphocholine <=> 1-Organyl-2-lyso-sn-glycero-3-phosphocholine. Acetyl-CoA + 1-Organyl-2-lyso-sn-glycero-3-phosphocholine <=> CoA + 2-Acetyl-1-alkyl-sn-glycero-3-phosphocholine (R03437, EC 2.3.1.67). Catalysed by lysophosphatidylcholine acyltransferase / lyso-PAF acetyltransferase: lpcat2 (128360734), 128366845, lpcat1 (128374245); lysophospholipid acyltransferase: lpcat4 (128383529).
- 1-Organyl-2-lyso-sn-glycero-3-phosphocholine <=> 1-Radyl-2-acyl-sn-glycero-3-phosphocholine. Acyl-CoA + 1-Organyl-2-lyso-sn-glycero-3-phosphocholine <=> CoA + 1-Radyl-2-acyl-sn-glycero-3-phosphocholine (R03438, EC 2.3.1.23). Catalysed by lysophosphatidylcholine acyltransferase / lyso-PAF acetyltransferase: lpcat2, 128366845, lpcat1.
- 1-Organyl-2-lyso-sn-glycero-3-phosphocholine <=> 1-Radyl-2-acyl-sn-glycero-3-phosphocholine. 1-Radyl-2-acyl-sn-glycero-3-phosphocholine + H2O <=> 1-Organyl-2-lyso-sn-glycero-3-phosphocholine + Carboxylate (R07387, EC 3.1.1.4). Catalysed by secretory phospholipase A2: 128364951, pla2g1b, 128369248, pla2g12b, pla2g10, pla2g12a, 128380415, 128380682, 128380696; phospholipase B1, membrane-associated: plb1, 128376862; cytosolic phospholipase A2: pla2g4ab, 128378651, 128378654; calcium-independent phospholipase A2: pla2g6; HRAS-like suppressor 3: 128362898, 128363225, 128363271, 128375259.
- 2-Acetyl-1-alkyl-sn-glycero-3-phosphocholine <=> 1-Organyl-2-lyso-sn-glycero-3-phosphocholine. 2-Acetyl-1-alkyl-sn-glycero-3-phosphocholine + H2O <=> 1-Organyl-2-lyso-sn-glycero-3-phosphocholine + Acetate (R04452, EC 3.1.1.47). Catalysed by platelet-activating factor acetylhydrolase: pla2g7 (128377303); platelet-activating factor acetylhydrolase IB subunit beta/gamma: pafah1b3 (128366699), pafah1b2 (128371208).
- 1,2-Diacyl-sn-glycerol <=> Phosphatidate. ATP + 1,2-Diacyl-sn-glycerol <=> ADP + Phosphatidate (R02240, EC 2.7.1.107). Catalysed by diacylglycerol kinase (ATP): dgki (128353474), dgkza (128354051), dgkab (128355530), dgkaa (128356797), dgkzb (128358903), 128360912, 128363236, dgkb (128366655), dgkh (128367742), dgkg (128368401), dgke (128373182), si:dkey-172j4.3 (128383564).
- N-Acetyl-D-glucosamine 6-phosphate <=> D-Glucosamine 6-phosphate. N-Acetyl-D-glucosamine 6-phosphate + H2O <=> D-Glucosamine 6-phosphate + Acetate (R02059, EC 3.5.1.25). Catalysed by N-acetylglucosamine-6-phosphate deacetylase: 128354720.
- cis-4-Hydroxy-D-proline <=> 1-Pyrroline-4-hydroxy-2-carboxylate. cis-4-Hydroxy-D-proline + Oxygen <=> 1-Pyrroline-4-hydroxy-2-carboxylate + Hydrogen peroxide (R04221, EC 1.4.3.3). Catalysed by D-amino-acid oxidase: 128364378.
- 3-(Methylthio)propanoate <=> 1,2-Dihydroxy-5-(methylthio)pent-1-en-3-one. 1,2-Dihydroxy-5-(methylthio)pent-1-en-3-one + Oxygen <=> 3-(Methylthio)propanoate + Formate + CO (R07363, EC 1.13.11.53). Catalysed by 1,2-dihydroxy-3-keto-5-methylthiopentene dioxygenase: adi1.
- Ethylene oxide <=> Ethylene glycol. Ethylene oxide + H2O <=> Ethylene glycol (R05842, EC 3.3.2.10). Catalysed by soluble epoxide hydrolase / lipid-phosphate phosphatase: ephx2 (128354523).
- Phytic acid <=> 1-Diphosinositol pentakisphosphate. ATP + Phytic acid <=> ADP + 1-Diphosinositol pentakisphosphate (R05799, EC 2.7.4.24). Catalysed by inositol-hexakisphosphate/diphosphoinositol-pentakisphosphate 1-kinase: ppip5k1b (128359549), ppip5k1a (128363760).
- 1-Diphosinositol pentakisphosphate <=> 1D-myo-Inositol 1,5-bis(diphosphate) 2,3,4,6-tetrakisphosphate. ATP + 1-Diphosinositol pentakisphosphate <=> ADP + 1D-myo-Inositol 1,5-bis(diphosphate) 2,3,4,6-tetrakisphosphate (R10548, EC 2.7.4.21). Catalysed by inositol-hexakisphosphate 5-kinase: ip6k1 (128355344), 128355516, 128356028.
- Phytic acid <=> 5-PP-InsP5. ATP + Phytic acid <=> ADP + 5-PP-InsP5 (R09087, EC 2.7.4.21). Catalysed by inositol-hexakisphosphate 5-kinase: ip6k1, 128355516, 128356028.
- 5-PP-InsP5 <=> 1D-myo-Inositol 1,5-bis(diphosphate) 2,3,4,6-tetrakisphosphate. ATP + 5-PP-InsP5 <=> ADP + 1D-myo-Inositol 1,5-bis(diphosphate) 2,3,4,6-tetrakisphosphate (R08964, EC 2.7.4.24). Catalysed by inositol-hexakisphosphate/diphosphoinositol-pentakisphosphate 1-kinase: ppip5k1b, ppip5k1a.
- Calcidiol <=> Secalciferol. Calcidiol + 2 Reduced adrenal ferredoxin + 2 H+ + Oxygen <=> Secalciferol + 2 Oxidized adrenal ferredoxin + H2O (R09516, EC 1.14.15.16). Catalysed by vitamin D3 24-hydroxylase: cyp24a1 (128355486).
- Calcitriol <=> Calcitetrol. Calcitriol + 2 Reduced adrenal ferredoxin + 2 H+ + Oxygen <=> Calcitetrol + 2 Oxidized adrenal ferredoxin + H2O (R09515, EC 1.14.15.16). Catalysed by vitamin D3 24-hydroxylase: cyp24a1.
- 1-Acylglycerol <=> 1-Acyl-sn-glycerol 3-phosphate. ATP + 1-Acylglycerol <=> ADP + 1-Acyl-sn-glycerol 3-phosphate (R02757, EC 2.7.1.94). Catalysed by acylglycerol kinase: agk (128358638).
- 1-Acylglycerol <=> 1,2-Diacyl-sn-glycerol. Acyl-CoA + 1-Acylglycerol <=> CoA + 1,2-Diacyl-sn-glycerol (R03755, EC 2.3.1.22). Catalysed by 2-acylglycerol O-acyltransferase 2: mogat2 (128370949), mogat3a (128384106).
- 1-Acylglycerol <=> 1,2-Diacyl-sn-glycerol. 2,3-Dehydroacyl-CoA + 1-Acylglycerol <=> CoA + 1,2-Diacyl-sn-glycerol (R03756, EC 2.3.1.22). Catalysed by 2-acylglycerol O-acyltransferase 2: mogat2, mogat3a.
- Lactosylceramide <=> Globotriaosylceramide. H2O + Globotriaosylceramide <=> D-Galactose + Lactosylceramide (R05961, EC 3.2.1.22). Catalysed by alpha-galactosidase: gla.
- Globotriaosylceramide <=> Globoside. H2O + Globoside <=> N-Acetyl-D-galactosamine + Globotriaosylceramide (R05963, EC 3.2.1.52). Catalysed by hexosaminidase: hexa, hexb.
- Galactosylgloboside <=> Monosialylgalactosylgloboside. CMP-N-acetylneuraminate + Galactosylgloboside <=> CMP + Monosialylgalactosylgloboside (R05967, EC 2.4.3.2). Catalysed by beta-galactoside alpha-2,3-sialyltransferase (sialyltransferase 4A): 128373988; beta-galactoside alpha-2,3-sialyltransferase (sialyltransferase 4B): st3gal2.
- Monosialylgalactosylgloboside <=> V3(NeuAc)2-Gb5Cer. Monosialylgalactosylgloboside + CMP-N-acetylneuraminate <=> V3(NeuAc)2-Gb5Cer + CMP (R13175, EC 2.4.3.8). Catalysed by alpha-N-acetylneuraminate alpha-2,8-sialyltransferase (sialyltransferase 8A): st8sia1.
- GM3 <=> GM2. UDP-N-acetyl-D-galactosamine + GM3 <=> UDP + GM2 (R05939, EC 2.4.1.92). Catalysed by (N-Acetylneuraminyl)-galactosylglucosylceramide N-acetylgalactosaminyltransferase: b4galnt1b (128356009), b4galnt1a (128357945).
- GM2 <=> GM1. UDP-D-galactose + GM2 <=> UDP + GM1 (R05941, EC 2.4.1.62). Catalysed by ganglioside galactosyltransferase: b3galt4 (128357279).
- GM1 <=> GD1a. CMP-N-acetylneuraminate + GM1 <=> CMP + GD1a (R05942, EC 2.4.3.2). Catalysed by beta-galactoside alpha-2,3-sialyltransferase (sialyltransferase 4A): 128373988; beta-galactoside alpha-2,3-sialyltransferase (sialyltransferase 4B): st3gal2.
- GD1a <=> GT1a. CMP-N-acetylneuraminate + GD1a <=> CMP + GT1a (R05943, EC 2.4.3.-). Catalysed by alpha-N-acetyl-neuraminate alpha-2,8-sialyltransferase (sialyltransferase 8E): st8sia5.
- GM2 <=> GM1. GM1 + H2O <=> GM2 + D-Galactose (R06010, EC 3.2.1.23). Catalysed by beta-galactosidase: glb1.
- GM3 <=> GM2. GM2 + H2O <=> GM3 + N-Acetyl-D-galactosamine (R06004, EC 3.2.1.52). Catalysed by hexosaminidase: hexa, hexb.
- GD3 <=> GD2. UDP-N-acetyl-D-galactosamine + GD3 <=> UDP + GD2 (R05946, EC 2.4.1.92). Catalysed by (N-Acetylneuraminyl)-galactosylglucosylceramide N-acetylgalactosaminyltransferase: b4galnt1b, b4galnt1a.
- GD2 <=> GD1b. UDP-D-galactose + GD2 <=> UDP + GD1b (R05948, EC 2.4.1.62). Catalysed by ganglioside galactosyltransferase: b3galt4.
- GD1b <=> GT1b. CMP-N-acetylneuraminate + GD1b <=> CMP + GT1b (R05949, EC 2.4.3.2). Catalysed by beta-galactoside alpha-2,3-sialyltransferase (sialyltransferase 4A): 128373988; beta-galactoside alpha-2,3-sialyltransferase (sialyltransferase 4B): st3gal2.
- GT1b <=> GQ1b. CMP-N-acetylneuraminate + GT1b <=> CMP + GQ1b (R05950, EC 2.4.99.-). Catalysed by alpha-N-acetyl-neuraminate alpha-2,8-sialyltransferase (sialyltransferase 8E): st8sia5.
- GT3 <=> GT2. UDP-N-acetyl-D-galactosamine + GT3 <=> UDP + GT2 (R05952, EC 2.4.1.92). Catalysed by (N-Acetylneuraminyl)-galactosylglucosylceramide N-acetylgalactosaminyltransferase: b4galnt1b, b4galnt1a.
- GT2 <=> GT1c. UDP-D-galactose + GT2 <=> UDP + GT1c (R05953, EC 2.4.1.62). Catalysed by ganglioside galactosyltransferase: b3galt4.
- Choline phosphate <=> Choline. Choline phosphate + H2O <=> Choline + Orthophosphate (R06871, EC 3.1.3.75). Catalysed by phosphoethanolamine/phosphocholine phosphatase: phospho1 (128378425), 128380878.
- Phosphatidylethanolamine <=> Phosphatidate. Phosphatidylethanolamine + H2O <=> Ethanolamine + Phosphatidate (R02051, EC 3.1.4.4). Catalysed by phospholipase D1/2: pld2, pld1a, pld1b; phospholipase D3/4: pld3, pld7, 128374954.
- Phosphatidylethanolamine <=> Phosphatidylserine. Phosphatidylethanolamine + L-Serine <=> Phosphatidylserine + Ethanolamine (R07376, EC 2.7.8.29). Catalysed by phosphatidylserine synthase 2: ptdss2 (128358473).
- CDP-diacylglycerol <=> Phosphatidylglycerophosphate. CDP-diacylglycerol + sn-Glycerol 3-phosphate <=> CMP + Phosphatidylglycerophosphate (R01801, EC 2.7.8.5). Catalysed by CDP-diacylglycerol---glycerol-3-phosphate 3-phosphatidyltransferase: 128381633.
- CDP-diacylglycerol + Phosphatidylglycerol <=> Cardiolipin. Phosphatidylglycerol + CDP-diacylglycerol <=> Cardiolipin + CMP (R02030, EC 2.7.8.41). Catalysed by cardiolipin synthase (CMP-forming): crls1 (128372667).
- D-Glucose 6-phosphate <=> D-Glucose. ATP + D-Glucose <=> ADP + D-Glucose 6-phosphate (R00299, EC 2.7.1.1, 2.7.1.2). Catalysed by hexokinase: hk1, 128363349, hk2, 128375345; glucokinase: gck.
- D-Glucose 6-phosphate <=> D-Glucose. D-Glucose 6-phosphate + H2O <=> D-Glucose + Orthophosphate (R00303, EC 3.1.3.9). Catalysed by glucose-6-phosphatase: 128368375, 128378640, g6pc3, g6pc1a.2, g6pc1a.1.
- D-Glucose 6-phosphate <=> D-Fructose 6-phosphate (R00771, EC 5.3.1.9). Catalysed by glucose-6-phosphate isomerase: gpib.

Name of this pathway: Metabolic pathways - Scomber japonicus (chub mackerel)
KEGG pathway sjo01100
